One subsystem of SRR9220656.asm1 (Gibbons-Lab/2021_microbiome_course_data), a genome-scale metabolic model of an organism or community that the file does not name: 3 reactions and 5 genes.
The model file names no subsystems; reactions are grouped by the subsystem or pathway that their identifiers have in BiGG, VMH, KEGG or MetaCyc, so a group may be only a fragment of its pathway.

1. Cellulose synthase  UDP forming
   H2O [cytosol] + 4 UDPglucose [cytosol] => Cellulose (n=4 repeating units) [periplasm] + 4 H+ [cytosol] + 4 UDP [cytosol]
   Genes: k141_31_10 and k141_31_13 and k141_31_14

2. Endo 1 4 D glucanase cellolose
   Cellulose (n=4 repeating units) + H2O => 2 Cellobiose  (periplasm)
   Genes: k141_31_12

3. Beta glucosidase  periplasmic
   Cellobiose + H2O => 2 D-Glucose  (periplasm)
   Genes: k141_116_118

Genes: k141_116_118, k141_31_12, k141_31_10, k141_31_13, k141_31_14

Subsystem: Cell Envelope Biosynthesis, Cellulose Metabolism